One subsystem of blankName (saracardoso/Metabolic_Models), a genome-scale metabolic model of Homo sapiens: 13 reactions and 29 genes.

reaction | equation | compartment | EC | gene rule | PMID
MAR04537 | O2 + tetrahydrobiopterin + tryptophan → 4alpha-hydroxytetrahydrobiopterin + 5-hydroxy-L-tryptophan | cytosol | 1.14.16.4 | TPH1 or TPH2 | -
MAR04545 | 5-hydroxy-L-tryptophan + H+ → CO2 + serotonin | cytosol | 4.1.1.28 | DDC | 11513473
MAR04546 | acetyl-CoA + serotonin → CoA + H+ + N-acetyl-serotonin | cytosol | 2.3.1.87 | AANAT | -
MAR04547 | N-acetyl-serotonin + SAM → H+ + melatonin + SAH | cytosol | 2.1.1.4 | ASMT | -
MAR04550 | melatonin + O2 → formyl-N-acetyl-5-methoxykynurenamine | cytosol | 1.13.11.52 | IDO1 or IDO2 | 12044950, 12044950 Closed in the default model.
MAR04552 | hydroxide + melatonin → melatonin radical | cytosol | - | - | 12044950 Closed in the default model.
MAR04558 | H2O + O2 + serotonin → 5-hydroxyindoleacetaldehyde + H+ + H2O2 + NH3 | cytosol | 1.4.3.4 | MAOB or MAOA | -
MAR04559 | 5-hydroxyindoleacetaldehyde + H2O + NAD+ → 5-hydroxyindoleacetate + 2 H+ + NADH | cytosol | 1.2.1.3 | ALDH3A2 or ALDH2 or ALDH1B1 or ALDH9A1 or ALDH7A1 | 8155713, 8605195 Closed in the default model.
MAR04560 | 5-hydroxyindoleacetaldehyde + H2O + O2 → 5-hydroxyindoleacetate + H+ + H2O2 | cytosol | 1.2.3.1 | AOX1 | 11569919, 16143537
MAR04561 | 5-hydroxyindoleacetaldehyde + H+ + NADPH ⇌ 5-hydroxytryptophol + NADP+ | cytosol | 1.1.1.1 | ADHFE1 or ADH6 or ADH1A or ADH7 or ADH1B or ADH5 or ADH4 or ADH1C | 10336614, 10336614, 10336614
MAR04563 | 5-hydroxytryptophol + SAM → 5-methoxytryptophol + H+ + SAH | cytosol | 2.1.1.6 | COMT or LRRC51 or TOMT | 7743212, 11821057
MAR04548 | 6-hydroxymelatonin + H+ → hydroxide + melatonin | cytosol | 1.14.14.1 | CYP1B1 or CYP1A1 or CYP1A2 | 12044950 Closed in the default model.
MAR04553 | cyclic-3-hydroxymelatonin + H2O → hydroxide + melatonin radical | cytosol | - | - | 12044950 Closed in the default model.

Genes: TPH1, TPH2, DDC, AANAT, ASMT, CYP1B1, CYP1A1, CYP1A2, IDO1, IDO2, MAOB, MAOA, ALDH3A2, ALDH2, ALDH1B1, ALDH9A1, ALDH7A1, AOX1, ADHFE1, ADH6, ADH1A, ADH7, ADH1B, ADH5, ADH4, ADH1C, COMT, LRRC51, TOMT

Subsystem: Serotonin and melatonin biosynthesis